2015_08_06_model (marichards/methanococcus): Methionine Biosynthesis
Organism: an organism or community that the file does not name
10 reactions and 7 genes.

1. O-Acetyl-L-homoserine acetate-lyase (adding methanethiol), EC 2.5.1.49
   O-Acetyl-L-homoserine + H2S2O3 + Reduced thioredoxin → Oxidized thioredoxin + Homocysteine + Sulfite + Acetate  (cytosol)
   Genes: mmp0012

2. 5-Methyltetrahydropteroyltri-L-glutamate:L-homocysteine, EC 2.1.1.14
   Homocysteine + 5-Methyltetrahydropteroyltri-L-glutamate ⇌ L-Methionine + Tetrahydropteroyltri-L-glutamate  (cytosol)
   Genes: mmp0401

3. ATP:L-methione S-adenosyltransferase, EC 2.5.1.6
   L-Methionine + H2O + ATP → Phosphate + PPi + S-Adenosyl-L-methionine  (cytosol)
   Genes: mmp1640

4. Homocysteine Synthesis
   L-Aspartate4-semialdehyde + H2S + H2 ⇌ Homocysteine + H2O  (cytosol)
   Genes: mmp1358 and mmp1359

5. Methionine Synthase
   Homocysteine + 5-Methyl-H4MPT → L-Methionine + H4MPT  (cytosol)
   Genes: mmp0401

6. L-Homoserine:NADP+ oxidoreductase, EC 1.1.1.3
   H + NADPH + L-Aspartate4-semialdehyde → NADP + L-Homoserine  (cytosol)
   Genes: mmp1702

7. ATP:L-homoserine O-phosphotransferase, EC 2.7.1.39
   L-Homoserine + ATP ⇌ ADP + O-Phospho-L-homoserine  (cytosol)
   Genes: mmp0295

8. O-Acetyl-L-homoserine acetate-lyase (adding methanethiol), EC 2.5.1.49, 4.2.99.8, 4.2.99.10
   O-Acetyl-L-homoserine + H2S → H + Homocysteine + Acetate  (cytosol)
   Genes: mmp0012

9. L-Homoserine:NAD+ oxidoreductase, EC 1.1.1.3
   H + NADH + L-Aspartate4-semialdehyde → NAD + L-Homoserine  (cytosol)
   Genes: mmp1702

10. O-Succinyl-L-homoserine succinate-lyase (adding cysteine), EC 2.5.1.48, 4.2.99.9, 2.5.1.-
   H2S + O-Succinyl-L-homoserine → H + Homocysteine + Succinate  (cytosol)
   Genes: mmp0012